Organism: Saccharomyces cerevisiae
Category: Metabolic

## Description
The biosynthesis of cardiolipin (CL) begins in the endoplasmic reticulum. Glycerone phosphate interacts with an NADPH resulting in the release of NADP and glycerol 3-phosphate. Glycerol 3-phosphate reacts with glycerol-3-phosphate O-acyltransferase resulting in the release of 1-acyl-sn-glycerol 3-phosphate (lysophosphatidic acid or LysoPA). The resulting compound reacts with an acyl-CoA via lysophosphatidate acyltransferase, resulting in the release of a phosphatidic acid (PA or 1,2-diacyl-sn-glycerol 3-phosphate). Phosphatidic acid is transported to the mitochondrial outer membrane. Once in, it gets transported into the mitochondrial inner membrane. The phosphatidic acid reacts with cytidine triphosphate through a phosphatidate cytidyltransferase resulting in the release of a CDP-diacylglycerol (CDP-DG). The resulting compound reacts with a glycerol 3-phosphate through a CDP-diacylglycerol-glycerol-3-phosphate 3-phosphatidyltransferase resulting in the release of cytidine monophosphate and phosphatidylglycerophosphate (PGP). PGP reacts with phosphatidylglycerophosphatase GEP4 resulting in the release of phosphatidylglycerol (PG). PG reacts with a CDP-DG through a cardiolipin synthase resulting in the release of CL and cytidine monophosphate. Cardiolipin remodelling begins with the removal of an acyl chain to form 1-monolysocardiolipin (1-MLCL) via the lipase Cld1p. This is followed by the enzyme Taz1p transferring an acyl chain from a phospholipid (e.g. phosphatidylcholine) to reform cardiolipin.

## Reactions and transport
1. Hydrogen Ion + Glycerone phosphate + NADPH => NADP + Glycerol 3-phosphate
2. (2E)-Hexadecenoyl-CoA + Glycerol 3-phosphate => Coenzyme A + 1-palmitoylglycerol 3-phosphate; enzyme: Glycerol-3-phosphate O-acyltransferase (GPT2, SCT1)
3. Palmityl-CoA + 1-palmitoylglycerol 3-phosphate => Coenzyme A + PA(12:0/18:1(9Z)); enzyme: oleoyl-CoA: lysophosphatidate acyltransferase (LOA1, ALE1, TGL4, SLC1, TGL5)
4. Transport: PA(12:0/18:1(9Z)) [Endoplasmic Reticulum] => PA(12:0/18:1(9Z)) [Mitochondrial Outer Membrane]; transporter: ERMES COMPLEX (MMM1, MDM12, MDM10, MDM34)
5. Transport: PA(12:0/18:1(9Z)) [Mitochondrial Outer Membrane] => PA(12:0/18:1(9Z)) [Inner Membrane]; transporter: Ups1/Mdm35p heterodimer (UPS1, MDM35)
6. PA(12:0/18:1(9Z)) + Cytidine triphosphate + Hydrogen Ion => CDP-DG(12:0/18:1(9Z)) + Pyrophosphate; enzyme: Phosphatidate cytidylyltransferase (CDS1, TAM41); EC 2.7.7.41
7. CDP-DG(12:0/18:1(9Z)) + Glycerol 3-phosphate => Cytidine monophosphate + Hydrogen Ion + PGP(12:0/18:1(9Z)); enzyme: CDP-diacylglycerol--glycerol-3-phosphate 3-phosphatidyltransferase (PGS1); EC 2.7.8.5
8. Water + PGP(12:0/18:1(9Z)) => Phosphate + PG(12:0/18:1(9Z)); enzyme: Phosphatidylglycerophosphatase GEP4, mitochondrial (GEP4); EC 3.1.3.27
9. PG(12:0/18:1(9Z)) + CDP-DG(20:1(13Z)/20:1(13Z)) => Cytidine monophosphate + CL(12:0/18:1(9Z)/20:1(13Z)/20:1(13Z)) + Hydrogen Ion; enzyme: Cardiolipin synthase (CMP-forming) (CRD1); EC 2.7.8.41
10. CL(12:0/18:1(9Z)/20:1(13Z)/20:1(13Z)) => CL(12:0/18:1(9Z)/20:1(13Z)/20:1(13Z)) (the change is not specified)
11. CL(12:0/18:1(9Z)/20:1(13Z)/20:1(13Z)) => 1-MLCL(0:0/16:0/16:0/16:0); enzyme: lipase Cldp1 (CENPK1137D_3078)
12. 1-MLCL(0:0/16:0/16:0/16:0) => 2-MLCL(16:0/16:0/16:0/0:0)
13. 2-MLCL(16:0/16:0/16:0/0:0) => 2-MLCL(16:0/16:0/16:0/0:0) (the change is not specified)
14. 2-MLCL(16:0/16:0/16:0/0:0) => CL(12:0/18:1(9Z)/20:1(13Z)/20:1(13Z)); enzyme: transacylase Taz1p (CENPK1137D_1833)

## Proteins
Glycerol-3-phosphate O-acyltransferase 2 (GPT2, P36148); Glycerol-3-phosphate O-acyltransferase 1 (SCT1, P32784); acyl-CoA:lyso-phospholipid acyltransferase (ALE1, Q08548); Probable 1-acyl-sn-glycerol-3-phosphate acyltransferase (SLC1, P33333); Lipase 4 (TGL4, P36165); Lysophosphatidic acid:oleoyl-CoA acyltransferase 1 (LOA1, Q06508); Lipase 5 (TGL5, Q12043); CDP-diacylglycerol--glycerol-3-phosphate 3-phosphatidyltransferase (PGS1, P25578); Phosphatidate cytidylyltransferase, mitochondrial (TAM41, P53230); Phosphatidylglycerophosphatase GEP4, mitochondrial (GEP4, P38812); Protein UPS1, mitochondrial (UPS1, Q05776); Mitochondrial distribution and morphology protein 34 (MDM34, P53083); Phosphatidate cytidylyltransferase (CDS1, P38221); Mitochondrial distribution and morphology protein 35 (MDM35, O60200); Maintenance of mitochondrial morphology protein 1 (MMM1, P41800); Mitochondrial distribution and morphology protein 10 (MDM10, P18409); Mitochondrial distribution and morphology protein 12 (MDM12, Q92328); Cardiolipin synthase (CMP-forming) (CRD1, Q07560); lipase Cldp1 (CENPK1137D_3078, N1P9W4); transacylase Taz1p (CENPK1137D_1833, N1NWI7)

## Metabolites
(2E)-Hexadecenoyl-CoA; 1-MLCL(0:0/16:0/16:0/16:0); 1-palmitoylglycerol 3-phosphate; 2-MLCL(16:0/16:0/16:0/0:0); CDP-DG(12:0/18:1(9Z)); CDP-DG(20:1(13Z)/20:1(13Z)); CL(12:0/18:1(9Z)/20:1(13Z)/20:1(13Z)); Coenzyme A; Cytidine monophosphate; Cytidine triphosphate; Glycerol 3-phosphate; Glycerone phosphate; Hydrogen Ion; NADP; NADPH; PA(12:0/18:1(9Z)); PG(12:0/18:1(9Z)); PGP(12:0/18:1(9Z)); Palmityl-CoA; Phosphate; Pyrophosphate; Water

Pathway: Cardiolipin Biosynthesis CL(12:0/18:1(9Z)/20:1(13Z)/20:1(13Z)) (SMP0007173, PW008031)